AGORA2 Acinetobacter baumannii AB 908 12: Cell wall biosynthesis
Organism: Acinetobacter baumannii AB 908 12
34 reactions and 19 genes.

- Ethanolamine -> Acetaldehyde + Ammonium in the cytosol. Ethanolamine ammonia-lyase (EC 4.3.1.7), encoded by B762_RS0103485 or B762_RS0103490. Rhea 15316; KEGG R00749; MetaNetX MNXR97968.
- Acetyl-CoA + D-Glucosamine 1-phosphate -> N-Acetyl-D-glucosamine 1-phosphate + Coenzyme A + proton in the cytosol. glucosamine-1-phosphate N-acetyltransferase (EC 2.3.1.157), encoded by 1221266.3.221_5_4.peg. MetaNetX MNXR2417.
- ATP + Ammonium + Undecaprenyl-diphospho-N-acetylmuramoyl-(N-acetylglucosamine)-L-alanyl-D-glutamyl-L-lysyl-D-alanyl-D-alanine -> ADP + proton + hydrogenphosphate + Undecaprenyl-diphospho-N-acetylmuramoyl-(N-acetylglucosamine)-L-alanyl-D-glutaminyl-L-lysyl-D-alanyl-D-alanine in the cytosol. glutamine synthetase (uaaAgld) (EC 6.3.1.2), encoded by B762_RS0100750. MetaNetX MNXR83019.
- 3-hydroxyadipyl-CoA + Nicotinamide adenine dinucleotide -> 2 proton + Nicotinamide adenine dinucleotide - reduced + 3-Oxoadipyl-CoA in the cytosol. 3-hydroxybutyryl-CoA dehydrogenase (EC 1.1.1.157), no gene assigned.
- Glycerol 3-phosphate + fa6coa,Iso-C16:0 CoA Isohexadecanoyl-CoA <-> 1-hexadecanoyl-sn-glycerol 3-phosphate + Coenzyme A in the cytosol. Hexadecanoyl(palmitoyl)-glycerol-3-phosphate O-acyltransferase, encoded by B762_RS0115910. MetaNetX MNXR80496.
- D-Glucosamine 1-phosphate <-> D-Glucosamine 6-phosphate in the cytosol. phosphoglucosamine mutase (EC 5.4.2.10), encoded by 1221266.3.297_3.peg. MetaNetX MNXR4183.
- Prenol-45n teichoic acid + 45 UDPglucose <-> 45 proton + Prenol-45n teichoic acid-glucose substituted + 45 UDP in the cytosol. Polyglycerol-phosphate alpha-glucosyltransferase, encoded by B762_RS0102965 or B762_RS0110975. MetaNetX MNXR80491.
- Glycerol 3-phosphate + Stearoyl-CoA (n-C18:0CoA) -> 1-octadecanoyl-sn-glycerol 3-phosphate + Coenzyme A in the cytosol. Stearoyl-glycerol-3-phosphate O-acyltransferase, encoded by B762_RS0115910. MetaNetX MNXR92341.
- Glycerol 3-phosphate + Tetradecanoyl-CoA (n-C14:0CoA) <-> 1-tetradecanoyl-sn-glycerol 3-phosphate + Coenzyme A in the cytosol. Tetradecanoyl-CoA(myristoyl)-glycerol-3-phosphate O-acyltransferase, encoded by B762_RS0115910. MetaNetX MNXR28660.
- dTDP-4-dehydro-6-deoxy-alpha-D-glucose(2-) -> dTDP-4-dehydro-6-deoxy-L-mannose(2-) in the cytosol. DTDP-4-Dehydrorhamnose 3, 5-Epimerase (EC 5.1.3.13), no gene assigned. MetaNetX MNXR74752.
- Myristoyllipoteichoic acid (n=24), linked, unsubstituted + 24 UDPglucose <-> 24 proton + Myristoyllipoteichoic acid (n=24), linked, glucose substituted + 24 UDP in the cytosol. Myristoyl-lipoteichoic acid synthesis n=24 linked glucose substituted, encoded by B762_RS0102965 or B762_RS0110975. MetaNetX MNXR80535.
- Palmitoyllipoteichoic acid (n=24), linked, unsubstituted + 24 UDPglucose <-> 24 proton + Palmitoyllipoteichoic acid (n=24), linked, glucose substituted + 24 UDP in the cytosol. Palmitoyl-lipoteichoic acid synthesis n=24 linked glucose substituted, encoded by B762_RS0110975 or B762_RS0102965. MetaNetX MNXR80534.
- Stearoyllipoteichoic acid (n=24), linked, unsubstituted + 24 UDPglucose <-> 24 proton + Stearoyllipoteichoic acid (n=24), linked, glucose substituted + 24 UDP in the cytosol. Stearoyl-lipoteichoic acsd synthesis n=24 linked glucose substituted, encoded by B762_RS0102965 or B762_RS0110975. MetaNetX MNXR80536.
- Anteisopentadecanoyllipoteichoic acid (n=24), linked, unsubstituted + 24 UDPglucose <-> Anteisopentadecanoyllipoteichoic acid (n=24), linked, glucose substituted + 24 proton + 24 UDP in the cytosol. Anteisopentadecanoyl-lipoteichoic acid synthesis n=24 linked glucose substituted, encoded by B762_RS0110975 or B762_RS0102965. MetaNetX MNXR80541.
- Anteisoheptadecanoyllipoteichoic acid (n=24), linked, unsubstituted + 24 UDPglucose <-> Anteisoheptadecanoyllipoteichoic acid (n=24), linked, glucose substituted + 24 proton + 24 UDP in the cytosol. Anteisoheptadecanoyl-lipoteichoic acid synthesis n=24 linked glucose substituted, encoded by B762_RS0110975 or B762_RS0102965. MetaNetX MNXR80538.
- Isotetradecanoyllipoteichoic acid (n=24), linked, unsubstituted + 24 UDPglucose <-> 24 proton + Isotetradecanoyllipoteichoic acid (n=24), linked, glucose substituted + 24 UDP in the cytosol. Isotetradecanoyl-lipoteichoic acid synthesis n=24 linked glucose substituted, encoded by B762_RS0110975 or B762_RS0102965. MetaNetX MNXR80539.
- Isopentadecanoyllipoteichoic acid (n=24), linked, unsubstituted + 24 UDPglucose <-> 24 proton + Isopentadecanoyllipoteichoic acid (n=24), linked, glucose substituted + 24 UDP in the cytosol. Isopentadecanoyl-lipoteichoic acid synthesis n=24 linked glucose substituted, encoded by B762_RS0102965 or B762_RS0110975. MetaNetX MNXR80540.
- Isohexadecanoyllipoteichoic acid (n=24), linked, unsubstituted + 24 UDPglucose <-> 24 proton + Isohexadecanoyllipoteichoic acid (n=24), linked, glucose substituted + 24 UDP in the cytosol. Isohexadecanoyl-lipoteichoic acid synthesis n=24 linked glucose substituted, encoded by B762_RS0110975 or B762_RS0102965. MetaNetX MNXR80542.
- Isoheptadecanoyllipoteichoic acid (n=24), linked, unsubstituted + 24 UDPglucose <-> 24 proton + Isoheptadecanoyllipoteichoic acid (n=24), linked, glucose substituted + 24 UDP in the cytosol. Isoheptadecanoyl-lipoteichoic acid synthesis n=24 linked glucose substituted, encoded by B762_RS0110975 or B762_RS0102965. MetaNetX MNXR80537.
- proton + Nicotinamide adenine dinucleotide phosphate - reduced + UDP-N-acetyl-3-O-(1-carboxyvinyl)-D-glucosamine -> Nicotinamide adenine dinucleotide phosphate + UDP-N-acetylmuramate in the cytosol. UDP-N-acetylenolpyruvoylglucosamine reductase (EC 1.1.1.158), encoded by B762_RS0103200. MetaNetX MNXR55988.
- L-alanine + ATP + UDP-N-acetylmuramate -> ADP + proton + hydrogenphosphate + UDP-N-acetylmuramoyl-L-alanine in the cytosol. UDP-N-acetylmuramoyl-L-alanine synthetase (EC 6.3.2.8), encoded by B762_RS0101505. MetaNetX MNXR55986.
- ATP + D-Glutamate + UDP-N-acetylmuramoyl-L-alanine -> ADP + proton + hydrogenphosphate + UDP-N-acetylmuramoyl-L-alanyl-D-glutamate in the cytosol. UDP-N-acetylmuramoyl-L-alanyl-D-glutamate synthetase (EC 6.3.2.9), encoded by B762_RS0117935. MetaNetX MNXR5205.
- meso-2,6-Diaminoheptanedioate + ATP + UDP-N-acetylmuramoyl-L-alanyl-D-glutamate -> ADP + proton + hydrogenphosphate + UDP-N-acetylmuramoyl-L-alanyl-D-gamma-glutamyl-meso-2,6-diaminopimelate in the cytosol. UDP-N-acetylmuramoyl-L-alanyl-D-glutamyl-meso-2,6-diaminopimelate synthetase (EC 6.3.2.13), encoded by B762_RS0106685. MetaNetX MNXR5186.
- D-Alanyl-D-alanine + ATP + UDP-N-acetylmuramoyl-L-alanyl-D-gamma-glutamyl-meso-2,6-diaminopimelate -> ADP + proton + hydrogenphosphate + UDP-N-acetylmuramoyl-L-alanyl-D-glutamyl-meso-2,6-diaminopimeloyl-D-alanyl-D-alanine in the cytosol. UDP-N-acetylmuramoyl-L-alanyl-D-glutamyl-meso-2,6-diaminopimeloyl-D-alanyl-D-alanine synthetase (EC 6.3.2.15), no gene assigned. MetaNetX MNXR5251.
- Undecaprenyl phosphate + UDP-N-acetylmuramoyl-L-alanyl-D-glutamyl-meso-2,6-diaminopimeloyl-D-alanyl-D-alanine -> Undecaprenyl-diphospho-N-acetylmuramoyl-L-alanyl-D-glutamyl-meso-2,6-diaminopimeloyl-D-alanyl-D-alanine + UMP in the cytosol. phospho-N-acetylmuramoyl-pentapeptide-transferase (meso-2,6-diaminopimelate) (EC 2.7.8.13), encoded by B762_RS0106675. MetaNetX MNXR4101.
- UDP-N-acetyl-alpha-D-glucosamine(2-) + Undecaprenyl-diphospho-N-acetylmuramoyl-L-alanyl-D-glutamyl-meso-2,6-diaminopimeloyl-D-alanyl-D-alanine -> proton + Undecaprenyl-diphospho-N-acetylmuramoyl-(N-acetylglucosamine)-L-ala-D-glu-meso-2,6-diaminopimeloyl-D-ala-D-ala + UDP in the cytosol. UDP-N-acetylglucosamine-N-acetylmuramyl-(pentapeptide)pyrophosphoryl-undecaprenol N-acetylglucosamine transferase (EC 2.4.1.227), encoded by B762_RS0101500. MetaNetX MNXR55985.
- ATP + Ammonium + Undecaprenyl-diphospho-N-acetylmuramoyl-(N-acetylglucosamine)-L-ala-D-glu-meso-2,6-diaminopimeloyl-D-ala-D-ala -> ADP + proton + hydrogenphosphate + Undecaprenyl-diphospho-N-acetylmuramoyl-(N-acetylglucosamine)-L-alanyl-D-glutaminyl-meso-2,6-diaminopimeloyl-D-alanyl-D-alanine in the cytosol. glutamine synthetase (uaagmda) (EC 6.3.1.2), encoded by B762_RS0100750. MetaNetX MNXR83021.
- Peptidoglycan polymer (n-1 subunits) + proton + Undecaprenyl-diphospho-N-acetylmuramoyl-(N-acetylglucosamine)-L-ala-D-glu-meso-2,6-diaminopimeloyl-D-ala-D-ala -> Peptidoglycan polymer (n subunits) + Carbon dioxide + Undecaprenyl diphosphate in the cytosol. Peptidoglycan subunit synthesis, encoded by B762_RS0114055 or B762_RS0106660. MetaNetX MNXR67415.
- Water + Undecaprenyl diphosphate -> proton + hydrogenphosphate + Undecaprenyl phosphate in the cytosol. undecaprenyl-diphosphatase (EC 3.6.1.27), encoded by B762_RS0102290. MetaNetX MNXR55989.
- UDP-N-acetylmuramoyl-L-alanyl-gamma-D-glutamyl-L-lysyl-D-alanyl-D-alanine + Undecaprenyl phosphate -> Undecaprenyl-diphospho-N-acetylmuramoyl-L-alanyl-gamma-D-glutamyl-L-lysyl-D-alanyl-D-alanine + UMP in the cytosol. phospho-N-acetylmuramoyl-pentapeptide-transferase (gamma-glutamate) (EC 2.7.8.13), encoded by B762_RS0106675. MetaNetX MNXR55822.
- Undecaprenyl-diphospho-N-acetylmuramoyl-L-alanyl-gamma-D-glutamyl-L-lysyl-D-alanyl-D-alanine + UDP-N-acetyl-alpha-D-glucosamine(2-) -> proton + Undecaprenyl-diphospho-N-acetylmuramoyl-(N-acetylglucosamine)-L-alanyl-gamma-D-glutamyl-L-lysyl-D-alanyl-D-alanine + UDP in the cytosol. UDP-N-acetylglucosamine-N-acetylmuramyl-(pentapeptide)pyrophosphoryl-undecaprenol N-acetylglucosamine transferase (EC 2.4.1.227), encoded by B762_RS0101500. MetaNetX MNXR55984.
- ATP + Ammonium + Undecaprenyl-diphospho-N-acetylmuramoyl-(N-acetylglucosamine)-L-alanyl-gamma-D-glutamyl-L-lysyl-D-alanyl-D-alanine -> ADP + proton + hydrogenphosphate + Undecaprenyl-diphospho-N-acetylmuramoyl-(N-acetylglucosamine)-L-alanyl-D-isoglutaminyl-L-lysyl-D-alanyl-D-alanine in the cytosol. glutamine synthetase (uaaGgla) (EC 6.3.1.2), encoded by B762_RS0100750. MetaNetX MNXR83020.
- Farnesyl diphosphate + 8 Isopentenyl diphosphate -> 8 Diphosphate + Undecaprenyl diphosphate in the cytosol. Undecaprenyl diphosphate synthase (EC 2.5.1.31), encoded by B762_RS0101955. MetaNetX MNXR55990.
- 2-Octaprenyl-6-methoxy-1,4-benzoquinone + S-Adenosyl-L-methionine -> 2-Octaprenyl-3-methyl-6-methoxy-1,4-benzoquinone + S-Adenosyl-L-homocysteine + proton in the cytosol. URFGTT (EC 2.1.1.-), encoded by 1221266.3.948_13.peg. MetaNetX MNXR56039.